Biotin metabolism in Ruminiclostridium nov ERR1022441
Subsystem of AGORA2 Ruminiclostridium nov ERR1022441, a genome-scale metabolic model of Ruminiclostridium nov ERR1022441, version 2.01. It holds 4 reactions and 6 genes.

reaction | equation | compartment | EC | gene rule | PMID
AMAOTr: adenosylmethionine-8-amino-7-oxononanoate transaminase | 8-Amino-7-oxononanoate + S-Adenosyl-L-methionine ⇌ S-Adenosyl-4-methylthio-2-oxobutanoate + 7,8-Diaminononanoate | cytosol | 2.6.1.62 | ERR1022441.contigs.RAST.CDS.2127 | -
DBTS: dethiobiotin synthase | ATP + Carbon dioxide + 7,8-Diaminononanoate → ADP + Dethiobiotin + 3 proton + hydrogenphosphate | cytosol | 6.3.3.3 | ERR1022441.contigs.RAST.CDS.2128 | -
BTS4: Biotin synthase | S-Adenosyl-L-methionine + Dethiobiotin + Sulfur → Biotin + 5-Deoxyadenosine + proton + L-methionine | cytosol | 2.8.1.6 | ERR1022441.contigs.RAST.CDS.2129 | -
BTNCLi: biotin-carboxyl-carrier-protein:carbon-dioxide ligase (ADP-forming) | Holocarboxylase (biotin covalent bound to Lys residue of apoC) + ATP + Bicarbonate → ADP + Carboxybiotin-carboxyl-carrier protein + proton + hydrogenphosphate | cytosol | - | ERR1022441.contigs.RAST.CDS.1292 and ERR1022441.contigs.RAST.CDS.767 and ERR1022441.contigs.RAST.CDS.765 and unknown gene | -